One subsystem of 82541.19 (emmamglass/ProbioticsAndWomensHealth), a genome-scale metabolic model of Cupriavidus gilardii: 14 reactions and 14 genes.
The model file names no subsystems; reactions are grouped by the subsystem or pathway that their identifiers have in BiGG, VMH, KEGG or MetaCyc, so a group may be only a fragment of its pathway.
Gene identifiers with a prefix, such as nde:NIDE1059, appear to be sequence matches in KEGG and can belong to other species.

1. RXN-6321, EC 2.1.2.10
   5-Formyltetrahydrofolate + H+ -> 5-10-Methenyltetrahydrofolate + H2O  (cytosol)
   Genes: nde:NIDE1059 or rpj:N234_20220

2. N2-Formyl-N1-(5-phospho-D-ribosyl)glycinamide formyltransferase, EC 2.1.2.2
   N-Formyl-GAR + 2 H+ + Tetrahydrofolate <-> GAR + H2O + 5-10-Methenyltetrahydrofolate  (cytosol)
   Genes: cgd:CR3_4187 or cgd:CR3_2233

3. Methenyltetrahydrofolate Cyclohydrolase, EC 3.5.4.9
   H+ + 10-Formyltetrahydrofolate <-> H2O + 5-10-Methenyltetrahydrofolate  (cytosol)
   Genes: cgd:CR3_1613

4. Methylenetetrahydrofolate Dehydrogenase (Nadp+), EC 1.5.1.5
   NADPH + 5-10-Methenyltetrahydrofolate <-> NADP + 5-10-Methylenetetrahydrofolate  (cytosol)
   Genes: cgd:CR3_1613

5. 5-Methyltetrahydrofolate:Nad+ Oxidoreductase, EC 1.5.1.20
   NADH + H+ + 5-10-Methylenetetrahydrofolate <-> 5-Methyltetrahydrofolate + NAD  (cytosol)
   Genes: cgd:CR3_0158 or bbar:RHAL1_02630

6. 5,10-methylenetetrahydrofolate reductase (FADH)-(NADP), EC 1.5.1.20
   NADPH + H+ + 5-10-Methylenetetrahydrofolate <-> NADP + 5-Methyltetrahydrofolate  (cytosol)
   Genes: cgd:CR3_0158 or bbar:RHAL1_02630

7. 10-Formyltetrahydrofolate:L-methionyl-tRNA N-formyltransferase, EC 2.1.2.9
   L-Methionyl-tRNA + 10-Formyltetrahydrofolate <-> N-Formylmethionyl-tRNA + H+ + Tetrahydrofolate  (cytosol)
   Genes: cgd:CR3_2862 or ccup:BKK81_28820 or tmr:Tmar_0918 or thep:DYI95_004580

8. 5,6,7,8-Tetrahydrofolate:Nadp+ Oxidoreductase, EC 1.5.1.3
   Folate + 2 NADPH + 2 H+ <-> 2 NADP + Tetrahydrofolate  (cytosol)
   Genes: cgd:CR3_1931 or this:HZT40_08735

9. 5,6,7,8-tetrahydrofolate:NADP+ oxidoreductase, EC 1.5.1.3
   NADP + Tetrahydrofolate <-> NADPH + H+ + Dihydrofolate  (cytosol)
   Genes: cgd:CR3_1931 or this:HZT40_08735

10. Dihydrofolate:NAD+ oxidoreductase, EC 1.5.1.3
   Dihydrofolate + NAD <-> NADH + H+ + Folate  (cytosol)
   Genes: cgd:CR3_1931 or this:HZT40_08735

11. 5,6,7,8-Tetrahydrofolate:NAD+ oxidoreductase, EC 1.5.1.3
   2 NAD + Tetrahydrofolate <-> 2 NADH + 2 H+ + Folate  (cytosol)
   Genes: cgd:CR3_1931 or this:HZT40_08735

12. Dihydrofolate:NADP+ oxidoreductase, EC 1.5.1.3
   NADP + Dihydrofolate <-> NADPH + H+ + Folate  (cytosol)
   Genes: cgd:CR3_1931 or this:HZT40_08735

13. 5,6,7,8-Tetrahydrofolate:NAD+ oxidoreductase, EC 1.5.1.3
   NADH + H+ + Dihydrofolate <-> NAD + Tetrahydrofolate  (cytosol)
   Genes: cgd:CR3_1931 or this:HZT40_08735

14. 5-Formyltetrahydrofolate Cyclo-Ligase, EC 6.3.3.2
   ATP + 5-Formyltetrahydrofolate -> ADP + Phosphate + 5-10-Methenyltetrahydrofolate  (cytosol)
   Genes: rsm:CMR15_30814

Genes: nde:NIDE1059, rpj:N234_20220, cgd:CR3_4187, cgd:CR3_2233, cgd:CR3_0158, bbar:RHAL1_02630, cgd:CR3_1931, this:HZT40_08735, cgd:CR3_2862, ccup:BKK81_28820, tmr:Tmar_0918, thep:DYI95_004580, rsm:CMR15_30814, cgd:CR3_1613

Subsystem: One carbon pool by folate